Reactions with no subsystem in Bacillus subtilis subsp. subtilis str. 168 (part 6 of 6)
Subsystem of Bacillus subtilis subsp. subtilis str. 168 SEED model (ModelSEED/ProjectNotebooks), a genome-scale metabolic model of Bacillus subtilis subsp. subtilis str. 168. It holds 889 reactions and 615 genes.

731. stearoyl-lipoteichoic acid synthesis (n=24), unlinked, D-alanine substituted (rxn10318)
   24 ATP + 24 D-Alanine + Stearoyllipoteichoic acid (n=24), linked, unsubstituted => 24 PPi + 24 AMP + Stearoyllipoteichoic acid (n=24), linked, D-alanine substituted  (cytosol)
   Genes: peg.3858

732. stearoyl-lipoteichoic acid synthesis (n=24), linked, glucose substituted (rxn10300), EC 2.4.1.52
   24 UDP-glucose + Stearoyllipoteichoic acid (n=24), linked, unsubstituted <=> 24 UDP + Stearoyllipoteichoic acid (n=24), linked, glucose substituted  (cytosol)
   Genes: peg.3580

733. stearoyl-lipoteichoic acid synthesis (n=24), linked, N-acetylglucosamine substituted (rxn10309), EC 2.7.8.-
   24 UDP-N-acetylglucosamine + Stearoyllipoteichoic acid (n=24), linked, unsubstituted <=> 24 UDP + Stearoyllipoteichoic acid (n=24), linked, N-acetyl-D-glucosamine  (cytosol)
   Genes: peg.3559

734. (S)-3-Hydroxyhexadecanoyl-CoA hydro-lyase (rxn03240), EC 4.2.1.17
   (S)-3-Hydroxyhexadecanoyl-CoA <=> H2O + (2E)-Hexadecenoyl-CoA  (cytosol)
   Genes: (peg.1719) or (peg.2857)

735. acyl-CoA dehydrogenase (hexadecanoyl-CoA) (rxn05732), EC 1.3.99.3
   NADH + H+ + (2E)-Hexadecenoyl-CoA => NAD + Palmitoyl-CoA  (cytosol)
   Genes: (peg.3287) or (peg.3724) or (peg.452)

736. Gly-Leu ABC transporters (rxn12849), EC 3.A.1.5.-
   H2O [cytosol] + ATP [cytosol] + Gly-Leu [extracellular] => ADP [cytosol] + Phosphate [cytosol] + Gly-Leu [cytosol]
   Genes: (peg.1059) or (peg.1137 and peg.1138 and peg.1139 and peg.1141) or (peg.1144 and peg.1145 and peg.1146 and peg.1147 and peg.1148) or (peg.1295 and peg.1296 and peg.1297 and peg.1298) or (peg.1302)

737. salicylate,NADH:oxygen oxidoreductase (rxn04724), EC 1.14.13.1
   NADH + O2 + 2 H+ + 3-Methylsalicylate => H2O + NAD + CO2 + 3-Methylcatechol  (cytosol)
   Genes: peg.723

738. Na+:proline symport (rxn05221)
   L-Proline [extracellular] + Na+ [extracellular] <=> L-Proline [cytosol] + Na+ [cytosol]
   Genes: (peg.323) or (peg.667)

739. Acylamide aminohydrolase (rxn03869), EC 3.5.1.4
   H2O + Benzamide => NH3 + Benzoate  (cytosol)
   Genes: peg.1359

740. Butanoyl-CoA:oxygen 2-oxidoreductase (rxn00872), EC 1.3.3.6
   FAD + Butyryl-CoA <=> Crotonyl-CoA + FADH2  (cytosol)
   Genes: peg.1830

741. Lead (Pb+2) ABC transporter (rxn10344)
   H2O [cytosol] + ATP [cytosol] + Pb [cytosol] => ADP [cytosol] + Phosphate [cytosol] + H+ [cytosol] + Pb [extracellular]
   Genes: (peg.1387) or (peg.3355)

742. ADNt2r (rxn05318)
   H+ [extracellular] + Adenosine [extracellular] <=> H+ [cytosol] + Adenosine [cytosol]
   Genes: (peg.3224 and peg.3907) or (peg.3907 and peg.3946)

743. cobalt transport in/out via permease (no H+) (rxn10474)
   Co2+ [extracellular] => Co2+ [cytosol]
   Genes: peg.2478 and peg.800

744. ARGt2 (rxn05303)
   L-Arginine [extracellular] + H+ [extracellular] => L-Arginine [cytosol] + H+ [cytosol]
   Genes: (peg.3782) or (peg.4039)

745. Heme-ABC transport (rxn05148)
   H2O [cytosol] + ATP [cytosol] + Heme [extracellular] => ADP [cytosol] + Phosphate [cytosol] + Heme [cytosol] + H+ [cytosol]
   Genes: peg.1033

746. Heme O synthase (rxn08707), EC 2.5.1.-
   H2O + Heme + Farnesyldiphosphate <=> PPi + hemeO  (cytosol)
   Genes: (peg.1209) or (peg.1490)

747. 3-Hydroxyphenylacetate,NADH:oxygen oxidoreductase (3-hydroxylating) (rxn02363), EC 1.14.13.3
   NADH + O2 + H+ + 3-Hydroxyphenylacetate => H2O + NAD + Homoprotocatechuate  (cytosol)
   Genes: peg.1865

748. ethanolamine transport in/out via proton symport (rxn05551), EC 2.A.3.5.-
   H+ [extracellular] + Aminoethanol [extracellular] => H+ [cytosol] + Aminoethanol [cytosol]
   Genes: peg.3950

749. Dipeptide transport via ABC system (ala-asp) (rxn05533), EC 3.6.3.23, 3.A.1.5.-
   H2O [cytosol] + ATP [cytosol] + ala-L-asp-L [extracellular] => ADP [cytosol] + Phosphate [cytosol] + H+ [cytosol] + ala-L-asp-L [cytosol]
   Genes: (peg.1059) or (peg.1137 and peg.1138 and peg.1139 and peg.1141) or (peg.1144 and peg.1145 and peg.1146 and peg.1147 and peg.1148) or (peg.1295 and peg.1296 and peg.1297 and peg.1298) or (peg.1302)

750. Acetamide amidohydrolase (rxn00231), EC 3.5.1.4
   H2O + Acetamide => NH3 + Acetate  (cytosol)
   Genes: peg.1359

751. Lactose transport out via ABC system (rxn05598), EC 3.6.3.18
   H2O [cytosol] + ATP [cytosol] + LACT [extracellular] => ADP [cytosol] + Phosphate [cytosol] + H+ [cytosol] + LACT [cytosol]
   Genes: peg.697 and peg.698 and peg.699

752. dihydrolipoylprotein:NAD+ oxidoreductase (rxn06493), EC 1.8.1.4
   NAD + Dihydrolipolprotein <=> NADH + H+ + Lipoylprotein  (cytosol)
   Genes: (peg.2459 and peg.2460 and peg.3285) or (peg.3285)

753. FACOAL160(ISO) (rxn05250), EC 6.2.1.3
   ATP + CoA + H+ + fa6 => PPi + AMP + fa6coa  (cytosol)
   Genes: (peg.1027) or (peg.1036) or (peg.1720) or (peg.1829) or (peg.2859) or (peg.417)

754. chromate transport out via proton antiport (rxn05526), EC 2.A.51.-.-
   H+ [extracellular] + chromate [cytosol] <=> H+ [cytosol] + chromate [extracellular]
   Genes: peg.3619 and peg.3620

755. 2-Amino-4-hydroxy-6-(erythro-1,2,3-trihydroxypropyl) (rxn03167), EC 3.1.3.1
   3 H2O + 7,8-Dihydroneopterin 3'-triphosphate => 3 Phosphate + 3 H+ + Dihydroneopterin  (cytosol)
   Genes: (peg.574) or (peg.941)

756. maltohexaose transport via ABC system (rxn10174)
   H2O [cytosol] + ATP [cytosol] + Maltohexaose [extracellular] => ADP [cytosol] + Phosphate [cytosol] + H+ [cytosol] + Maltohexaose [cytosol]
   Genes: (peg.3420 and peg.3421 and peg.3422) or (peg.3465 and peg.3466 and peg.3467)

757. D-alanine transport in via proton symport (rxn05494), EC 2.A.3.1.-
   H+ [extracellular] + D-Alanine [extracellular] <=> H+ [cytosol] + D-Alanine [cytosol]
   Genes: (peg.2712) or (peg.562)

758. anteisoheptadecanoyl-lipoteichoic acid synthesis (n=24), unlinked, D-alanine substituted (rxn10320)
   24 ATP + 24 D-Alanine + Anteisoheptadecanoyllipoteichoic acid (n=24), linked, unsubstituted => 24 PPi + 24 AMP + Anteisoheptadecanoyllipoteichoic acid (n=24), linked, D-alanine substituted  (cytosol)
   Genes: peg.3858

759. D-AlanineD-Alanine ligase (ADP-forming) (rxn00851), EC 6.3.2.4
   ATP + 2 D-Alanine => ADP + Phosphate + H+ + Ala-Ala  (cytosol)
   Genes: peg.456

760. UDP-N-acetylmuramoyl-L-alanyl-D-glutamyl-meso-2,6- (rxn03164), EC 6.3.2.10
   ATP + Ala-Ala + UDP-N-acetylmuramoyl-L-alanyl-D-gamma-glutamyl-meso-2-6-diaminopimelate => ADP + Phosphate + H+ + UDP-N-acetylmuramoyl-L-alanyl-D-glutamyl-6-carboxy-L-lysyl-D-alanyl- D-alanine  (cytosol)
   Genes: peg.457

761. Maltose-ABC transport (rxn05170), EC 3.6.3.18, 3.6.3.19, 3.A.1.1.-
   H2O [cytosol] + ATP [cytosol] + Maltose [extracellular] => ADP [cytosol] + Phosphate [cytosol] + H+ [cytosol] + Maltose [cytosol]
   Genes: (peg.3030 and peg.3031 and peg.3032) or (peg.3261) or (peg.3420 and peg.3421 and peg.3422) or (peg.3465 and peg.3466 and peg.3467) or (peg.3886) or (peg.697 and peg.698 and peg.699)

762. Gly-Phe ABC transporters (rxn12850), EC 3.A.1.5.-
   H2O [cytosol] + ATP [cytosol] + Gly-Phe [extracellular] => ADP [cytosol] + Phosphate [cytosol] + Gly-Phe [cytosol]
   Genes: (peg.1059) or (peg.1137 and peg.1138 and peg.1139 and peg.1141) or (peg.1144 and peg.1145 and peg.1146 and peg.1147 and peg.1148) or (peg.1295 and peg.1296 and peg.1297 and peg.1298) or (peg.1302)

763. ATP:2,3-dihydroxybenzoate adenylyltransferase (rxn01093), EC 2.7.7.58
   ATP + H+ + 2,3-Dihydroxybenzoate <=> PPi + (2,3-Dihydroxybenzoyl)adenylate  (cytosol)
   Genes: peg.3204

764. Thiamin-ABC transport (rxn05177), EC 7.6.2.p
   H2O [cytosol] + ATP [cytosol] + Thiamin [extracellular] => ADP [cytosol] + Phosphate [cytosol] + H+ [cytosol] + Thiamin [cytosol]
   Genes: peg.1323 and peg.1324 and peg.1326

765. Choline-ABC transport (rxn05159)
   H2O [cytosol] + ATP [cytosol] + Choline [extracellular] => ADP [cytosol] + Phosphate [cytosol] + H+ [cytosol] + Choline [cytosol]
   Genes: (peg.3376 and peg.3377 and peg.3378 and peg.3379) or (peg.3386 and peg.3387 and peg.3388 and peg.3389)

766. (S)-3-Hydroxydodecanoyl-CoA hydro-lyase (rxn02911), EC 4.2.1.17
   (S)-3-Hydroxydodecanoyl-CoA <=> H2O + (2E)-Dodecenoyl-CoA  (cytosol)
   Genes: (peg.1719) or (peg.2857)

767. acyl-CoA dehydrogenase (dodecanoyl-CoA) (rxn10013), EC 1.3.99.3
   NADH + H+ + (2E)-Dodecenoyl-CoA => NAD + Lauroyl-CoA  (cytosol)
   Genes: (peg.3287) or (peg.3724) or (peg.452)

768. Cobalamin uptake in via ABC transport (rxn05515), EC 3.6.3.33
   H2O [cytosol] + ATP [cytosol] + Vitamin B12r [extracellular] => ADP [cytosol] + Phosphate [cytosol] + H+ [cytosol] + Vitamin B12r [cytosol]
   Genes: peg.3322 and peg.3323 and peg.3324

769. (S)-Hydroxyoctanoyl-CoA hydro-lyase (rxn03247), EC 4.2.1.17
   (S)-Hydroxyoctanoyl-CoA <=> H2O + (2E)-Octenoyl-CoA  (cytosol)
   Genes: (peg.1719) or (peg.2857)

770. acyl-CoA dehydrogenase (octanoyl-CoA) (rxn10011), EC 1.3.99.3
   NADH + H+ + (2E)-Octenoyl-CoA => NAD + Octanoyl-CoA  (cytosol)
   Genes: (peg.3287) or (peg.3724) or (peg.452)

771. (S)-Dihydroorotate:oxygen oxidoreductase (rxn01360), EC 1.3.3.1
   O2 + S-Dihydroorotate => H2O2 + Orotate  (cytosol)
   Genes: peg.1555 and peg.1556

772. (S)-3-Hydroxytetradecanoyl-CoA:NAD+ oxidoreductase (rxn06777), EC 1.1.1.35
   NAD + (S)-3-Hydroxytetradecanoyl-CoA <=> NADH + H+ + 3-Oxotetradecanoyl-CoA  (cytosol)
   Genes: (peg.2420) or (peg.3289)

773. Dipeptide transport via ABC system (ala-thr) (rxn05545), EC 3.A.1.5.-
   H2O [cytosol] + ATP [cytosol] + ala-L-Thr-L [extracellular] => ADP [cytosol] + Phosphate [cytosol] + H+ [cytosol] + ala-L-Thr-L [cytosol]
   Genes: (peg.1059) or (peg.1137 and peg.1138 and peg.1139 and peg.1141) or (peg.1144 and peg.1145 and peg.1146 and peg.1147 and peg.1148) or (peg.1295 and peg.1296 and peg.1297 and peg.1298) or (peg.1302)

774. Lysophospholipase L1 (2-acylglycerophosphoethanolamine, n-C18:0) (periplasm) (rxn10369), EC 3.1.1.5
   H2O + H+ + L-2-Lysophosphatidylethanolamine => Glycerophosphoethanolamine + ocdca_C18H35O2  (cytosol)
   Genes: peg.3054

775. D-Methionine-ABC transport (rxn05183), EC 7.4.2.j
   H2O [cytosol] + ATP [cytosol] + D-Methionine [extracellular] => ADP [cytosol] + Phosphate [cytosol] + H+ [cytosol] + D-Methionine [cytosol]
   Genes: (peg.3045) or (peg.3278 and peg.3279 and peg.3280) or (peg.911)

776. Dipeptide transport via ABC system (gly-pro-L) (rxn05538), EC 3.A.1.5.-
   H2O [cytosol] + ATP [cytosol] + gly-pro-L [extracellular] => ADP [cytosol] + Phosphate [cytosol] + H+ [cytosol] + gly-pro-L [cytosol]
   Genes: (peg.1059) or (peg.1137 and peg.1138 and peg.1139 and peg.1141) or (peg.1144 and peg.1145 and peg.1146 and peg.1147 and peg.1148) or (peg.1295 and peg.1296 and peg.1297 and peg.1298) or (peg.1302)

777. aminopeptidase (rxn12638), EC 3.4.11.2
   H2O + gly-pro-L => Glycine + H+ + L-Proline  (cytosol)
   Genes: (peg.138) or (peg.2450) or (peg.3211) or (peg.769)

778. Nicotinate D-ribonucleotide phosphohydrolase (rxn02400), EC 3.1.3.5
   H2O + Nicotinate ribonucleotide => Phosphate + H+ + Nicotinate D-ribonucleoside  (cytosol)
   Genes: (peg.3243) or (peg.784)

779. anteisoheptadecanoyl-UDP-glucosyltransferase (monoglucosyl) (rxn10284)
   UDP-glucose + 1,2-Dianteisoheptadecanoyl-sn-glycerol <=> UDP + Monoglucosyl-1,2 dianteisoheptadecanoylglycerol  (cytosol)
   Genes: peg.2198

780. anteisoheptadecanoyl-UDP-glucosyltransferase (diglucosyl) (rxn10275)
   UDP-glucose + Monoglucosyl-1,2 dianteisoheptadecanoylglycerol <=> UDP + Diglucosyl-1,2 dianteisoheptadecanoylglycerol  (cytosol)
   Genes: peg.2198

781. anteisoheptadecanoyl-lipoteichoic acid synthesis (n=24), linked, unsubstituted (rxn10293), EC 2.7.8.12
   24 CDPglycerol + Diglucosyl-1,2 dianteisoheptadecanoylglycerol <=> 24 CMP + Anteisoheptadecanoyllipoteichoic acid (n=24), linked, unsubstituted  (cytosol)
   Genes: peg.3579

782. anteisoheptadecanoyl-lipoteichoic acid synthesis (n=24), linked, glucose substituted (rxn10302), EC 2.4.1.52
   24 UDP-glucose + Anteisoheptadecanoyllipoteichoic acid (n=24), linked, unsubstituted <=> 24 UDP + Anteisoheptadecanoyllipoteichoic acid (n=24), linked, glucose substituted  (cytosol)
   Genes: peg.3580

783. anteisoheptadecanoyl-lipoteichoic acid synthesis (n=24), linked, N-acetylglucosamine substituted (rxn10311), EC 2.7.8.-
   24 UDP-N-acetylglucosamine + Anteisoheptadecanoyllipoteichoic acid (n=24), linked, unsubstituted <=> 24 UDP + Anteisoheptadecanoyllipoteichoic acid (n=24), linked, N-acetyl-D-glucosamine  (cytosol)
   Genes: peg.3559

784. hydrogenase (ubiquinone-8: 2 protons) (rxn10118), EC 1.18.99.1
   2 H+ [cytosol] + H2 [cytosol] + Ubiquinone-8 [cytosol] => 2 H+ [extracellular] + Ubiquinol-8 [cytosol]
   Genes: (peg.3074) or (peg.3881)

785. Nicotinamide ribonucleotide phosphohydrolase (rxn01670), EC 3.1.3.5
   H2O + Nicotinamide ribonucleotide => Phosphate + H+ + N-Ribosylnicotinamide  (cytosol)
   Genes: (peg.3243) or (peg.784)

786. Pyrophosphate phosphohydrolase (rxn00001), EC 3.6.1.1
   H2O + PPi => 2 Phosphate + 2 H+  (cytosol)
   Genes: (peg.3503) or (peg.4061)

787. PIt6 (rxn05312), EC 2.A.20.-.-
   Phosphate [cytosol] + H+ [cytosol] => Phosphate [extracellular] + H+ [extracellular]
   Genes: peg.1286

788. D-xylose transport in via proton symport (rxn05671)
   H+ [extracellular] + Xylose [extracellular] <=> H+ [cytosol] + Xylose [cytosol]
   Genes: (peg.1761) or (peg.3402)

789. Taurine-ABC transport (rxn05172), EC 3.6.3.36, 3.A.1.17.-
   H2O [cytosol] + ATP [cytosol] + Taurine [extracellular] => ADP [cytosol] + Phosphate [cytosol] + H+ [cytosol] + Taurine [cytosol]
   Genes: peg.882 and peg.883 and peg.884

790. O-Succinylbenzoyl-CoA 1,4-dihydroxy-2-naphthoate-lyase (rxn02898), EC 4.1.3.36
   Succinylbenzoyl-CoA => CoA + 1-4-Dihydroxy-2-naphthoate  (cytosol)
   Genes: peg.3083

791. salicylate,NADH:oxygen oxidoreductase (rxn04748), EC 1.14.13.1
   NADH + O2 + 2 H+ + m-Cresotic acid => H2O + NAD + CO2 + 4-Methylcatechol  (cytosol)
   Genes: peg.723

792. Dipeptide transport via ABC system (ala-gln) (rxn05540), EC 3.6.3.23, 3.A.1.5.-
   H2O [cytosol] + ATP [cytosol] + Ala-Gln [extracellular] => ADP [cytosol] + Phosphate [cytosol] + H+ [cytosol] + Ala-Gln [cytosol]
   Genes: (peg.1059) or (peg.1137 and peg.1138 and peg.1139 and peg.1141) or (peg.1144 and peg.1145 and peg.1146 and peg.1147 and peg.1148) or (peg.1295 and peg.1296 and peg.1297 and peg.1298) or (peg.1302)

793. D-gluconate transport via proton symport (rxn05571)
   H+ [extracellular] + GLCN [extracellular] <=> H+ [cytosol] + GLCN [cytosol]
   Genes: (peg.1956) or (peg.4013)

794. riboflavin transport in/out via proton symport (rxn05645)
   H+ [extracellular] + Riboflavin [extracellular] <=> H+ [cytosol] + Riboflavin [cytosol]
   Genes: peg.2309

795. L-valine transport in via proton symport (rxn05669)
   H+ [extracellular] + L-Valine [extracellular] <=> H+ [cytosol] + L-Valine [cytosol]
   Genes: (peg.2671 and peg.2672 and peg.2673) or (peg.2963)

796. AMID5 (rxn03839), EC 3.5.1.4
   H2O + Acrylamide => NH3 + Acrylate  (cytosol)
   Genes: peg.1359

797. Deoxycytidine ion-coupled transport (rxn05205)
   H+ [extracellular] + Deoxycytidine [extracellular] <=> H+ [cytosol] + Deoxycytidine [cytosol]
   Genes: (peg.3224 and peg.3907) or (peg.3907 and peg.3946)

798. ATP phosphohydrolase (protein-secreting) (rxn00062), EC 3.6.1.3
   H2O + ATP => ADP + Phosphate + H+  (cytosol)
   Genes: none (spontaneous)

799. 2-Oxo-4-methyl-3-carboxypentanoate decarboxylation (rxn01208)
   H+ + 2-isopropyl-3-oxosuccinate => CO2 + 4MOP  (cytosol)
   Genes: none (spontaneous)

800. H2Ot5 (rxn05319)
   H2O [cytosol] => H2O [extracellular]
   Genes: none (spontaneous)

801. CO2 transport via diffusion (rxn05467)
   CO2 [extracellular] <=> CO2 [cytosol]
   Genes: none (spontaneous)

802. O2 transport via diffusion (rxn05468)
   O2 [extracellular] <=> O2 [cytosol]
   Genes: none (spontaneous)

803. L-glutamate 5-semialdehyde dehydratase (spontaneous) (rxn02374)
   L-Glutamate5-semialdehyde => H2O + H+ + 1-Pyrroline-5-carboxylate  (cytosol)
   Genes: none (spontaneous)

804. rxn05116
   H+ + 2-Amino-3-oxo-4-phosphonooxybutyrate => CO2 + 3-Amino-2-oxopropyl phosphate  (cytosol)
   Genes: none (spontaneous)

805. rxn03012, EC 3.5.99.-
   L-2-Amino-6-oxopimelate => H2O + H+ + tetrahydrodipicolinate  (cytosol)
   Genes: none (spontaneous)

806. carbamate hydro-lyase (rxn05064), EC 4.2.1.104
   2 H+ + Carbamate <=> CO2 + NH3  (cytosol)
   Genes: none (spontaneous)

807. L-2-amino-3-oxobutanoate decarboxylation (spontaneous) (rxn02666)
   H+ + L-2-Amino-acetoacetate => CO2 + Aminoacetone  (cytosol)
   Genes: none (spontaneous)

808. rxn04457
   H+ + 5-Hydroxy-2-oxo-4-ureido-2,5-dihydro-1H-imidazole-5-carboxylate => CO2 + (R)-Allantoin  (cytosol)
   Genes: none (spontaneous)

809. rxn04456, EC 4.1.1.-
   H+ + 5-Hydroxy-2-oxo-4-ureido-2,5-dihydro-1H-imidazole-5-carboxylate => CO2 + (S)(+)-Allantoin_C4H6N4O3  (cytosol)
   Genes: none (spontaneous)

810. 2-Aminoadipate 6-semialdehyde (rxn01664), EC 1.4.1.18
   2-Aminoadipate 6-semialdehyde => H2O + H+ + delta1-Piperideine-6-L-carboxylate  (cytosol)
   Genes: none (spontaneous)

811. 6-Amino-2-oxohexanoate cyclation (rxn02916)
   2-Oxo-6-aminocaproate => H2O + H+ + delta1-Piperideine-2-carboxylate  (cytosol)
   Genes: none (spontaneous)

812. Urea transport via facilitate diffusion (rxn05667)
   Urea [extracellular] <=> Urea [cytosol]
   Genes: none (spontaneous)

813. chlorideion transport out via diffusion (rxn10473)
   Cl- [extracellular] <=> Cl- [cytosol]
   Genes: UNIVERSAL

814. magnesium transport via ABC system (rxn10571), EC 3.6.3.2, 7.2.2.m
   H2O [cytosol] + ATP [cytosol] + Mg [extracellular] => ADP [cytosol] + Phosphate [cytosol] + H+ [cytosol] + Mg [cytosol]
   Genes: UNIVERSAL

815. Fe3+-ABC transport (rxn05195), EC 3.6.3.30, 7.2.2.e
   H2O [cytosol] + ATP [cytosol] + fe3 [extracellular] => ADP [cytosol] + Phosphate [cytosol] + H+ [cytosol] + fe3 [cytosol]
   Genes: UNIVERSAL

816. 4-phospho-D-erythronate:NAD+ 2-oxidoreductase (rxn02939), EC 1.1.1.290
   NAD + 4-Phosphoerythronate <=> NADH + H+ + 2-Oxo-3-hydroxy-4-phosphobutanoate  (cytosol)
   Genes: INITIAL GAP FILLING

817. O-succinylbenzoate-CoA synthase (rxn02832), EC 4.2.1.-
   SHCHC => H2O + Succinylbenzoate  (cytosol)
   Genes: INITIAL GAP FILLING

818. Coproporphyrinogen:oxygen oxidoreductase(decarboxylating) (rxn02303), EC 1.3.3.3
   O2 + 2 H+ + CoproporphyrinogenIII <=> 2 H2O + 2 CO2 + ProtoporphyrinogenIX  (cytosol)
   Genes: GAP FILLING

819. pyrimidine phosphatase (rxn05039), EC 3.1.3.-
   H2O + 5-Amino-6--5-phosphoribitylaminouracil => Phosphate + H+ + 4--1-D-Ribitylamino-5-aminouracil  (cytosol)
   Genes: GAP FILLING

820. 5-(Methylthio)-2,3-dioxopentyl-phosphate phosphohydrolase (rxn05107), EC 3.1.3.77
   H2O + 2,3-diketo5-methylthio-1-phosphopentane <=> Phosphate + 2 H+ + 1,2-dihydroxy-3-keto-5-methylthiopentene  (cytosol)
   Genes: GAP FILLING

821. Amygdalin transport in via proton symport (rxn05700)
   H+ [extracellular] + Amygdalin [extracellular] <=> H+ [cytosol] + Amygdalin [cytosol]
   Genes: BIOLOG GAP FILLING

822. D-Arabinose transport via proton symport (rxn12574)
   H+ [extracellular] + D-Arabinose [extracellular] <=> H+ [cytosol] + D-Arabinose [cytosol]
   Genes: BIOLOG GAP FILLING

823. L-Gulonolactone transport in via proton symport (rxn11399)
   H+ [extracellular] + L-Gulonolactone [extracellular] <=> H+ [cytosol] + L-Gulonolactone [cytosol]
   Genes: BIOLOG GAP FILLING

824. D-malate transport in via proton symport (rxn05603)
   H+ [extracellular] + D-Malate [extracellular] <=> H+ [cytosol] + D-Malate [cytosol]
   Genes: BIOLOG GAP FILLING

825. D-Psicose transport in via proton symport (rxn05697)
   H+ [extracellular] + D-Psicose [extracellular] <=> H+ [cytosol] + D-Psicose [cytosol]
   Genes: BIOLOG GAP FILLING

826. Dextrin transport in via proton symport (rxn05531)
   H+ [extracellular] + Dextrin [extracellular] <=> H+ [cytosol] + Dextrin [cytosol]
   Genes: BIOLOG GAP FILLING

827. Maltodextrin glucosidase (dextrin) (rxn09989)
   5 H2O + Dextrin => 6 D-Glucose  (cytosol)
   Genes: peg.285

828. Galactitol transport via proton symport (rxn12583)
   H+ [extracellular] + Dulcose [extracellular] <=> H+ [cytosol] + Dulcose [cytosol]
   Genes: BIOLOG GAP FILLING

829. Gentiobiose transport in via proton symport (rxn05699)
   H+ [extracellular] + Gentiobiose [extracellular] <=> H+ [cytosol] + Gentiobiose [cytosol]
   Genes: BIOLOG GAP FILLING

830. L-Arabitol transport via proton symport (rxn12623)
   H+ [extracellular] + L-Lyxitol [extracellular] <=> H+ [cytosol] + L-Lyxitol [cytosol]
   Genes: BIOLOG GAP FILLING

831. L-Fucose transport in via proton symport (rxn05691)
   H+ [extracellular] + L-Fucose [extracellular] <=> H+ [cytosol] + L-Fucose [cytosol]
   Genes: BIOLOG GAP FILLING

832. L-rhamnose transport via proton symport (rxn05646)
   H+ [extracellular] + L-Rhamnose [extracellular] <=> H+ [cytosol] + L-Rhamnose [cytosol]
   Genes: BIOLOG GAP FILLING

833. L-Sorbose transport via proton symport (rxn12624)
   H+ [extracellular] + L-Sorbose [extracellular] <=> H+ [cytosol] + L-Sorbose [cytosol]
   Genes: BIOLOG GAP FILLING

834. N-acetylneuraminate proton symport (rxn05487)
   H+ [extracellular] + Neu5Ac [extracellular] <=> H+ [cytosol] + Neu5Ac [cytosol]
   Genes: BIOLOG GAP FILLING

835. N-acetyl-D-mannosamine proton symport (rxn05486)
   H+ [extracellular] + N-Acetyl-D-mannosamine [extracellular] <=> H+ [cytosol] + N-Acetyl-D-mannosamine [cytosol]
   Genes: BIOLOG GAP FILLING

836. Palatinose transport in via proton symport (rxn05629)
   H+ [extracellular] + Palatinose [extracellular] <=> H+ [cytosol] + Palatinose [cytosol]
   Genes: BIOLOG GAP FILLING

837. propionate transport in/out via proton symport (rxn05634), EC 2.A.20.-.-
   H+ [extracellular] + Propionate [extracellular] <=> H+ [cytosol] + Propionate [cytosol]
   Genes: BIOLOG GAP FILLING

838. Methyl beta-D-galactoside transport in via proton symport (rxn11404)
   H+ [extracellular] + Methyl beta-D-galactoside [extracellular] <=> H+ [cytosol] + Methyl beta-D-galactoside [cytosol]
   Genes: BIOLOG GAP FILLING

839. D-Allose transport via proton symport (rxn12520)
   H+ [extracellular] + D-Allose [extracellular] <=> H+ [cytosol] + D-Allose [cytosol]
   Genes: BIOLOG GAP FILLING

840. N-Acetyl-D-Galactosamine transport in via proton symport (rxn11397)
   H+ [extracellular] + beta-Methylglucoside [extracellular] <=> H+ [cytosol] + beta-Methylglucoside [cytosol]
   Genes: BIOLOG GAP FILLING

841. meso-Tartrate transport in via proton symport (rxn11398)
   2 H+ [extracellular] + meso-Tartrate [extracellular] <=> 2 H+ [cytosol] + meso-Tartrate [cytosol]
   Genes: BIOLOG GAP FILLING

842. D-glutamate transport in via proton symport (rxn05672)
   H+ [extracellular] + D-Glutamate [extracellular] <=> H+ [cytosol] + D-Glutamate [cytosol]
   Genes: BIOLOG GAP FILLING

843. D-Mannosamine transport in via proton symport (rxn05714)
   H+ [extracellular] + D-Mannosamine [extracellular] <=> H+ [cytosol] + D-Mannosamine [cytosol]
   Genes: BIOLOG GAP FILLING

844. L-Pyroglutamic Acid transport in via proton symport (rxn05694)
   H+ [extracellular] + 5-Oxoproline [extracellular] <=> H+ [cytosol] + 5-Oxoproline [cytosol]
   Genes: BIOLOG GAP FILLING

845. Phenethylamine transport via proton antiport (rxn12533)
   H+ [cytosol] + Phenethylamine [extracellular] <=> H+ [extracellular] + Phenethylamine [cytosol]
   Genes: BIOLOG GAP FILLING

846. 2-Deoxy-D-Glucose 6-Phosphate transport in via proton symport (rxn05727)
   H+ [extracellular] + 2-Deoxy-D-glucose 6-phosphate [extracellular] <=> H+ [cytosol] + 2-Deoxy-D-glucose 6-phosphate [cytosol]
   Genes: BIOLOG GAP FILLING

847. 6-Phospho-D-gluconate transport in/out via proton symport (rxn05482)
   H+ [extracellular] + 6-Phospho-D-gluconate [extracellular] <=> H+ [cytosol] + 6-Phospho-D-gluconate [cytosol]
   Genes: BIOLOG GAP FILLING

848. 2',3'-Cyclic AMP transport in via proton symport (rxn11400)
   H+ [extracellular] + 2',3'-Cyclic AMP [extracellular] <=> H+ [cytosol] + 2',3'-Cyclic AMP [cytosol]
   Genes: BIOLOG GAP FILLING

849. 2',3'-Cyclic AMP 3'-nucleotidohydrolase (rxn02521), EC 3.1.4.16
   H2O + 2',3'-Cyclic AMP => 3'-AMP  (cytosol)
   Genes: peg.784

850. 3'-AMP transport in/out via proton symport (rxn05476)
   H+ [extracellular] + 3'-AMP [extracellular] <=> H+ [cytosol] + 3'-AMP [cytosol]
   Genes: BIOLOG GAP FILLING

851. Adenosine- 2'-Monophosphate transport in via proton symport (rxn05721)
   H+ [extracellular] + AMP 2'-phosphate [extracellular] <=> H+ [cytosol] + AMP 2'-phosphate [cytosol]
   Genes: BIOLOG GAP FILLING

852. AMP transport in/out via proton symport (rxn05497)
   AMP [extracellular] + H+ [extracellular] <=> AMP [cytosol] + H+ [cytosol]
   Genes: BIOLOG GAP FILLING

853. 2',3'-Cyclic CMP transport in via proton symport (rxn11401)
   H+ [extracellular] + 2',3'-Cyclic CMP [extracellular] <=> H+ [cytosol] + 2',3'-Cyclic CMP [cytosol]
   Genes: BIOLOG GAP FILLING

854. Cytidine- 2'- Monophosphate transport in via proton symport (rxn05724)
   H+ [extracellular] + 2'-Cytidylic acid [extracellular] <=> H+ [cytosol] + 2'-Cytidylic acid [cytosol]
   Genes: BIOLOG GAP FILLING

855. 3'-CMP transport in via proton symport (rxn05477)
   H+ [extracellular] + 3'-CMP [extracellular] <=> H+ [cytosol] + 3'-CMP [cytosol]
   Genes: BIOLOG GAP FILLING

856. CMP transport in/out via proton symport (rxn05525)
   CMP [extracellular] + H+ [extracellular] <=> CMP [cytosol] + H+ [cytosol]
   Genes: BIOLOG GAP FILLING

857. D-Glycerate 2-phosphate transport in/out via proton symport (rxn05474)
   H+ [extracellular] + 2-Phospho-D-glycerate [extracellular] <=> H+ [cytosol] + 2-Phospho-D-glycerate [cytosol]
   Genes: BIOLOG GAP FILLING

858. MAN1P transport in/out via proton symport (rxn05609)
   H+ [extracellular] + D-Mannose1-phosphate [extracellular] <=> H+ [cytosol] + D-Mannose1-phosphate [cytosol]
   Genes: BIOLOG GAP FILLING

859. GMP transport via proton symport (rxn05471)
   H+ [extracellular] + GMP [extracellular] <=> H+ [cytosol] + GMP [cytosol]
   Genes: BIOLOG GAP FILLING

860. D-O-Phosphoserine transport in/out via proton symport (rxn05639)
   H+ [extracellular] + D-O-Phosphoserine [extracellular] <=> H+ [cytosol] + D-O-Phosphoserine [cytosol]
   Genes: BIOLOG GAP FILLING

861. D-O-Phosphoserine phosphohydrolase (rxn02046), EC 3.1.3.3
   H2O + D-O-Phosphoserine => Phosphate + H+ + D-Serine  (cytosol)
   Genes: peg.474

862. O-Phospho-L-serine transport in via proton symport (rxn05640)
   H+ [extracellular] + phosphoserine [extracellular] <=> H+ [cytosol] + phosphoserine [cytosol]
   Genes: BIOLOG GAP FILLING

863. L-O-Phosphoserine phosphohydrolase (rxn00420), EC 3.1.3.3
   H2O + phosphoserine => Phosphate + L-Serine + H+  (cytosol)
   Genes: peg.474

864. L-Threonine phosphate transport in via proton symport (rxn11407)
   H+ [extracellular] + L-Threonine phosphate [extracellular] <=> H+ [cytosol] + L-Threonine phosphate [cytosol]
   Genes: BIOLOG GAP FILLING

865. O-Phosphoryl-Ethanolamine transport in via proton symport (rxn05716)
   H+ [extracellular] + Phosphoethanolamine [extracellular] <=> H+ [cytosol] + Phosphoethanolamine [cytosol]
   Genes: BIOLOG GAP FILLING

866. 2-Phosphoglycolate transport in/out via proton symport (rxn05473)
   H+ [extracellular] + 2-Phosphoglycolate [extracellular] <=> H+ [cytosol] + 2-Phosphoglycolate [cytosol]
   Genes: BIOLOG GAP FILLING

867. L-arginine phosphate transport in/out via proton symport (rxn05502)
   H+ [extracellular] + Phosphoarginine [extracellular] <=> H+ [cytosol] + Phosphoarginine [cytosol]
   Genes: BIOLOG GAP FILLING

868. Phosphoryl Choline transport in via proton symport (rxn05718)
   H+ [extracellular] + Phosphocholine [extracellular] <=> H+ [cytosol] + Phosphocholine [cytosol]
   Genes: BIOLOG GAP FILLING

869. phosphate ABC transporter permease protein (rxn11268)
   PPi [extracellular] + H+ [extracellular] <=> PPi [cytosol] + H+ [cytosol]
   Genes: BIOLOG GAP FILLING

870. dTMP transport in/out via proton symport (rxn05679)
   H+ [extracellular] + dTMP [extracellular] <=> H+ [cytosol] + dTMP [cytosol]
   Genes: BIOLOG GAP FILLING

871. TMP transport in/out via proton symport (rxn05661)
   H+ [extracellular] + Trimetaphosphate [extracellular] <=> H+ [cytosol] + Trimetaphosphate [cytosol]
   Genes: BIOLOG GAP FILLING

872. Tripolyphosphate transport in via proton symport (rxn05717)
   H+ [extracellular] + Triphosphate [extracellular] <=> H+ [cytosol] + Triphosphate [cytosol]
   Genes: BIOLOG GAP FILLING

873. adenylate kinase (Inorganic triphosphate) (rxn10052), EC 2.7.4.3
   AMP + H+ + Triphosphate <=> ADP + PPi  (cytosol)
   Genes: peg.137

874. 2',3'-Cyclic UMP transport in via proton symport (rxn11402)
   H+ [extracellular] + 2',3'-Cyclic UMP [extracellular] <=> H+ [cytosol] + 2',3'-Cyclic UMP [cytosol]
   Genes: BIOLOG GAP FILLING

875. Uridine 2'-phosphate transport in via proton symport (rxn11403)
   H+ [extracellular] + Uridine 2'-phosphate [extracellular] <=> H+ [cytosol] + Uridine 2'-phosphate [cytosol]
   Genes: BIOLOG GAP FILLING

876. 3'-UMP transport in via proton symport (rxn05480)
   H+ [extracellular] + 3'-UMP [extracellular] <=> H+ [cytosol] + 3'-UMP [cytosol]
   Genes: BIOLOG GAP FILLING

877. Glycerol 2-phosphate transport via proton symport (rxn12610)
   H+ [extracellular] + Glycerol 2-phosphate [extracellular] <=> H+ [cytosol] + Glycerol 2-phosphate [cytosol]
   Genes: BIOLOG GAP FILLING

878. L-Djenkolic acid transport via proton symport (rxn12534)
   H+ [extracellular] + Djenkolate [extracellular] <=> H+ [cytosol] + Djenkolate [cytosol]
   Genes: BIOLOG GAP FILLING

879. ZN2t4 (rxn05315)
   Zn2+ [cytosol] + H+ [extracellular] + K+ [extracellular] <=> Zn2+ [extracellular] + H+ [cytosol] + K+ [cytosol]
   Genes: peg.2667

880. Zinc-ABC transport (rxn05150), EC 3.A.1.15.-, 7.2.2.s
   H2O [cytosol] + ATP [cytosol] + Zn2+ [extracellular] => ADP [cytosol] + Phosphate [cytosol] + Zn2+ [cytosol] + H+ [cytosol]
   Genes: peg.286 and peg.287 and peg.288

881. D-ribose transport out via ABC system (rxn05644), EC 3.A.1.2.-
   H2O [cytosol] + ATP [cytosol] + D-Ribose [cytosol] => ADP [cytosol] + Phosphate [cytosol] + H+ [cytosol] + D-Ribose [extracellular]
   Genes: peg.3600 and peg.3601 and peg.3602 and peg.3603

882. D-Ribose ABC transport (rxn05160), EC 3.6.3.17
   H2O [cytosol] + ATP [cytosol] + D-Ribose [extracellular] => ADP [cytosol] + Phosphate [cytosol] + H+ [cytosol] + D-Ribose [cytosol]
   Genes: peg.3600 and peg.3601 and peg.3602 and peg.3603

883. malate-H+/Na+-lactate antiporter (rxn05604)
   2 H+ [extracellular] + L-Malate [extracellular] + L-Lactate [cytosol] + Na+ [cytosol] <=> 2 H+ [cytosol] + L-Malate [cytosol] + L-Lactate [extracellular] + Na+ [extracellular]
   Genes: (peg.2361) or (peg.3161)

884. Na+/malate symporter (rxn05207)
   L-Malate [extracellular] + Na+ [extracellular] <=> L-Malate [cytosol] + Na+ [cytosol]
   Genes: (peg.2361) or (peg.3161) or (peg.757)

885. L-malate transport in via proton symport (rxn05605), EC 2.A.56.-.-
   H+ [extracellular] + L-Malate [extracellular] <=> H+ [cytosol] + L-Malate [cytosol]
   Genes: (peg.3882) or (peg.447) or (peg.757)

886. Na+ lactate / malate H+ antiporter (rxn05208)
   H+ [cytosol] + L-Malate [cytosol] + D-Lactate [extracellular] + Na+ [extracellular] <=> H+ [extracellular] + L-Malate [extracellular] + D-Lactate [cytosol] + Na+ [cytosol]
   Genes: (peg.2361) or (peg.3161)

887. L-lactate reversible transport via proton symport (rxn05602)
   H+ [extracellular] + L-Lactate [extracellular] <=> H+ [cytosol] + L-Lactate [cytosol]
   Genes: (peg.307) or (peg.3425)

888. Copper transport via ABC system (rxn10481)
   H2O [cytosol] + ATP [cytosol] + Cu2+ [extracellular] => ADP [cytosol] + Phosphate [cytosol] + Cu2+ [cytosol] + H+ [cytosol]
   Genes: (peg.1387) or (peg.3355 and peg.3356)

889. Copper export via ATPase (rxn05528), EC 3.6.3.-, 3.6.3.4, 3.A.3.-.-
   H2O [cytosol] + ATP [cytosol] + Cu2+ [cytosol] => ADP [cytosol] + Phosphate [cytosol] + Cu2+ [extracellular] + H+ [cytosol]
   Genes: (peg.1387) or (peg.3355 and peg.3356)